Biosynthesis of amino acids - Dromaius novaehollandiae (emu)
KEGG pathway dne01230
Organism: Dromaius novaehollandiae (emu) (Eukaryotes > Animals > Birds > Palaeognathae)
Derived from the reference map by orthology, which does not show that the pathway is active here.
Class: Pathway map

## Glycolysis, core module involving three-carbon compounds (module M00002, complete in this genome)
1. Glycerone phosphate <=> D-Glyceraldehyde 3-phosphate. D-Glyceraldehyde 3-phosphate <=> Glycerone phosphate (R01015, EC 5.3.1.1). Catalysed by triosephosphate isomerase (TIM): TPI1 (112991086).
2. D-Glyceraldehyde 3-phosphate <=> 3-Phospho-D-glyceroyl phosphate. D-Glyceraldehyde 3-phosphate + Orthophosphate + NAD+ <=> 3-Phospho-D-glyceroyl phosphate + NADH + H+ (R01061, EC 1.2.1.12). Catalysed by glyceraldehyde 3-phosphate dehydrogenase (phosphorylating): GAPDH (112985903).
3. 3-Phospho-D-glyceroyl phosphate <=> 3-Phospho-D-glycerate. ATP + 3-Phospho-D-glycerate <=> ADP + 3-Phospho-D-glyceroyl phosphate (R01512, EC 2.7.2.3). Catalysed by phosphoglycerate kinase: PGK1 (112982541).
4. 3-Phospho-D-glycerate <=> 2-Phospho-D-glycerate. 2-Phospho-D-glycerate <=> 3-Phospho-D-glycerate (R01518, EC 5.4.2.11). Catalysed by 2,3-bisphosphoglycerate-dependent phosphoglycerate mutase: PGAM1 (112984797).
5. 2-Phospho-D-glycerate <=> Phosphoenolpyruvate. 2-Phospho-D-glycerate <=> Phosphoenolpyruvate + H2O (R00658, EC 4.2.1.11). Catalysed by enolase 1/2/3: ENO1 (112980552), ENO2 (112991078); enolase 4: ENO4 (112980938).
6. Phosphoenolpyruvate => Pyruvate. ATP + Pyruvate <=> ADP + Phosphoenolpyruvate (R00200, EC 2.7.1.40). Catalysed by pyruvate kinase: PKM (112992248).

## Urea cycle (module M00029, complete in this genome)
1. Ammonia => Carbamoyl phosphate. 2 ATP + Ammonia + CO2 + H2O <=> 2 ADP + Orthophosphate + Carbamoyl phosphate (R00149, EC 6.3.4.16). Catalysed by carbamoyl-phosphate synthase (ammonia): CPS1 (112996164).
2. Carbamoyl phosphate + L-Ornithine => L-Citrulline. Carbamoyl phosphate + L-Ornithine <=> Orthophosphate + L-Citrulline (R01398, EC 2.1.3.3). Catalysed by ornithine carbamoyltransferase: OTC (112985478).
3. L-Citrulline + L-Aspartate => N-(L-Arginino)succinate. ATP + L-Citrulline + L-Aspartate <=> AMP + Diphosphate + N-(L-Arginino)succinate (R01954, EC 6.3.4.5). Catalysed by argininosuccinate synthase: ASS1 (112984186).
4. N-(L-Arginino)succinate => L-Arginine + Fumarate. N-(L-Arginino)succinate <=> Fumarate + L-Arginine (R01086, EC 4.3.2.1). Catalysed by argininosuccinate lyase: 112986674.
5. L-Arginine => L-Ornithine + Urea. L-Arginine + H2O <=> L-Ornithine + Urea (R00551, EC 3.5.3.1). Catalysed by arginase: ARG2 (112980743).

## Pentose phosphate pathway, non-oxidative phase, fructose-6P => ribose-5P (module M00007, complete in this genome)
1. D-Fructose 6-phosphate + D-Glyceraldehyde 3-phosphate <=> D-Erythrose 4-phosphate + D-Xylulose 5-phosphate (R01067, EC 2.2.1.1). Catalysed by transketolase: TKT (112984740).
2. D-Erythrose 4-phosphate + D-Fructose 6-phosphate <=> Sedoheptulose 7-phosphate + D-Glyceraldehyde 3-phosphate. Sedoheptulose 7-phosphate + D-Glyceraldehyde 3-phosphate <=> D-Erythrose 4-phosphate + D-Fructose 6-phosphate (R08575, EC 2.2.1.2). Catalysed by transaldolase: TALDO1 (112989509).
3. Sedoheptulose 7-phosphate + D-Glyceraldehyde 3-phosphate <=> D-Ribose 5-phosphate + D-Xylulose 5-phosphate (R01641, EC 2.2.1.1). Catalysed by transketolase: TKT.
4. D-Xylulose 5-phosphate <=> D-Ribulose 5-phosphate. D-Ribulose 5-phosphate <=> D-Xylulose 5-phosphate (R01529, EC 5.1.3.1). Catalysed by ribulose-phosphate 3-epimerase: RPE (112994015).
5. D-Ribulose 5-phosphate <=> D-Ribose 5-phosphate. D-Ribose 5-phosphate <=> D-Ribulose 5-phosphate (R01056, EC 5.3.1.6). Catalysed by ribose 5-phosphate isomerase A: RPIA (112990780).

## Citrate cycle, first carbon oxidation, oxaloacetate => 2-oxoglutarate (module M00010, complete in this genome)
1. Oxaloacetate + Acetyl-CoA => Citrate. Citrate + CoA <=> Acetyl-CoA + H2O + Oxaloacetate (R00351, EC 2.3.3.1). Catalysed by citrate synthase: CS (112995115).
2. Citrate => Isocitrate. Citrate <=> cis-Aconitate + H2O (R01325, EC 4.2.1.3). Catalysed by aconitate hydratase: ACO1 (112983412), ACO2 (112983913). Then: Isocitrate <=> cis-Aconitate + H2O (R01900, EC 4.2.1.3). Catalysed by aconitate hydratase: ACO1, ACO2. Alternatively: Citrate <=> Isocitrate (R01324, EC 4.2.1.3). Catalysed by aconitate hydratase: ACO1, ACO2.
3. Isocitrate => 2-Oxoglutarate. Isocitrate + NADP+ <=> Oxalosuccinate + NADPH + H+ (R01899, EC 1.1.1.42). Catalysed by isocitrate dehydrogenase: IDH2 (112987919), IDH1 (112992893). Then: Oxalosuccinate <=> 2-Oxoglutarate + CO2 (R00268, EC 1.1.1.42). Catalysed by isocitrate dehydrogenase: IDH2, IDH1. Alternatively: Isocitrate + NADP+ <=> 2-Oxoglutarate + CO2 + NADPH + H+ (R00267, EC 1.1.1.42). Catalysed by isocitrate dehydrogenase: IDH2, IDH1. Alternatively: Isocitrate + NAD+ <=> 2-Oxoglutarate + CO2 + NADH + H+ (R00709, EC 1.1.1.41). Catalysed by isocitrate dehydrogenase (NAD+): IDH3A (112989205), IDH3B (112993988).

## Serine biosynthesis, glycerate-3P => serine (module M00020, complete in this genome)
1. 3-Phospho-D-glycerate <=> 3-Phosphonooxypyruvate. 3-Phospho-D-glycerate + NAD+ <=> 3-Phosphonooxypyruvate + NADH + H+ (R01513, EC 1.1.1.95). Catalysed by D-3-phosphoglycerate dehydrogenase / 2-oxoglutarate reductase: PHGDH (112997394).
2. 3-Phosphonooxypyruvate <=> O-Phospho-L-serine. O-Phospho-L-serine + 2-Oxoglutarate <=> 3-Phosphonooxypyruvate + L-Glutamate (R04173, EC 2.6.1.52). Catalysed by phosphoserine aminotransferase: PSAT1 (112983251).
3. O-Phospho-L-serine => L-Serine. O-Phospho-L-serine + H2O <=> L-Serine + Orthophosphate (R00582, EC 3.1.3.3). Catalysed by phosphoserine phosphatase: PSPH (112987331).

## Proline biosynthesis, glutamate => proline (module M00015, complete in this genome)
1. L-Glutamate => L-Glutamyl 5-phosphate. ATP + L-Glutamate <=> ADP + L-Glutamyl 5-phosphate (R00239, EC 2.7.2.11). Catalysed by delta-1-pyrroline-5-carboxylate synthetase: ALDH18A1 (112992661).
2. L-Glutamyl 5-phosphate => L-Glutamate 5-semialdehyde. L-Glutamate 5-semialdehyde + Orthophosphate + NADP+ <=> L-Glutamyl 5-phosphate + NADPH + H+ (R03313, EC 1.2.1.41). Catalysed by delta-1-pyrroline-5-carboxylate synthetase: ALDH18A1.
3. L-Glutamate 5-semialdehyde => (S)-1-Pyrroline-5-carboxylate. L-Glutamate 5-semialdehyde <=> (S)-1-Pyrroline-5-carboxylate + H2O (R03314). Non-enzymatic.
4. (S)-1-Pyrroline-5-carboxylate => L-Proline. L-Proline + NADP+ <=> (S)-1-Pyrroline-5-carboxylate + NADPH + H+ (R01251, EC 1.5.1.2). Catalysed by pyrroline-5-carboxylate reductase: PYCR1 (112990987), PYCR3 (112991251).

## Cysteine biosynthesis, homocysteine + serine => cysteine (module M00338, complete in this genome)
1. L-Serine + L-Homocysteine => L-Cystathionine. L-Serine + L-Homocysteine <=> L-Cystathionine + H2O (R01290, EC 4.2.1.22). Catalysed by cystathionine beta-synthase: 112981982, 112981985.
2. L-Cystathionine => L-Cysteine. L-Cystathionine + H2O <=> L-Cysteine + Ammonia + 2-Oxobutanoate (R01001, EC 4.4.1.1). Catalysed by cystathionine gamma-lyase: CTH (112982273).

## Further reactions
* 3-Methyl-2-oxobutanoic acid <=> L-Valine. L-Valine + 2-Oxoglutarate <=> 3-Methyl-2-oxobutanoic acid + L-Glutamate (R01214, EC 2.6.1.42). Catalysed by branched-chain amino acid aminotransferase: BCAT1 (112978883).
* (S)-3-Methyl-2-oxopentanoic acid <=> L-Isoleucine. L-Isoleucine + 2-Oxoglutarate <=> (S)-3-Methyl-2-oxopentanoic acid + L-Glutamate (R02199, EC 2.6.1.42). Catalysed by branched-chain amino acid aminotransferase: BCAT1.
* L-Homocysteine => L-Methionine. 5-Methyltetrahydrofolate + L-Homocysteine <=> Tetrahydrofolate + L-Methionine (R00946, EC 2.1.1.13). Catalysed by 5-methyltetrahydrofolate--homocysteine methyltransferase: MTR (112988431).
* L-Threonine => 2-Oxobutanoate. L-Threonine <=> 2-Oxobutanoate + Ammonia (R00996, EC 4.3.1.19). Catalysed by threonine dehydratase: 112993308; L-serine/L-threonine ammonia-lyase: SDSL (112994578).
* L-Methionine => S-Adenosyl-L-methionine. Orthophosphate + Diphosphate + S-Adenosyl-L-methionine <=> ATP + L-Methionine + H2O (R00177, EC 2.5.1.6). Catalysed by S-adenosylmethionine synthetase: MAT1A (112993316), MAT2B (112993639), MAT2A (112995813).
* N-Acetylornithine => L-Ornithine. N-Acetylornithine + H2O <=> Acetate + L-Ornithine (R00669, EC 3.5.1.14). Catalysed by aminoacylase: ACY1 (112986955).
* D-Fructose 6-phosphate <=> D-Fructose 1,6-bisphosphate. ATP + D-Fructose 6-phosphate <=> ADP + D-Fructose 1,6-bisphosphate (R00756, EC 2.7.1.11). Catalysed by 6-phosphofructokinase 1: PFKL (112983459), PFKP (112984031), PFKM (112995461).
* D-Fructose 1,6-bisphosphate <=> D-Glyceraldehyde 3-phosphate. D-Fructose 1,6-bisphosphate <=> Glycerone phosphate + D-Glyceraldehyde 3-phosphate (R01068, EC 4.1.2.13). Catalysed by fructose-bisphosphate aldolase, class I: ALDOA (112979957), ALDOB (112984845), ALDOC (112986392).
* Phenylpyruvate => L-Phenylalanine. L-Phenylalanine + 2-Oxoglutarate <=> Phenylpyruvate + L-Glutamate (R00694, EC 2.6.1.1). Catalysed by aspartate aminotransferase, cytoplasmic: GOT1 (112984802); aspartate aminotransferase, mitochondrial: GOT2 (112987445).
* 3-(4-Hydroxyphenyl)pyruvate => L-Tyrosine. L-Tyrosine + 2-Oxoglutarate <=> 3-(4-Hydroxyphenyl)pyruvate + L-Glutamate (R00734, EC 2.6.1.1). Catalysed by aspartate aminotransferase, cytoplasmic: GOT1; aspartate aminotransferase, mitochondrial: GOT2.
* D-Ribose 5-phosphate => 5-Phospho-alpha-D-ribose 1-diphosphate. ATP + D-Ribose 5-phosphate <=> AMP + 5-Phospho-alpha-D-ribose 1-diphosphate (R01049, EC 2.7.6.1). Catalysed by ribose-phosphate pyrophosphokinase: 112989673, PRPS2 (112993539).
* L-Aspartate <=> Oxaloacetate. L-Aspartate + 2-Oxoglutarate <=> Oxaloacetate + L-Glutamate (R00355, EC 2.6.1.1). Catalysed by aspartate aminotransferase, cytoplasmic: GOT1; aspartate aminotransferase, mitochondrial: GOT2.
* L-Aspartate => L-Asparagine. ATP + L-Aspartate + L-Glutamine + H2O <=> AMP + Diphosphate + L-Asparagine + L-Glutamate (R00578, EC 6.3.5.4). Catalysed by asparagine synthase (glutamine-hydrolysing): ASNS (112982826).
* L-Glutamate => L-Glutamine. ATP + L-Glutamate + Ammonia <=> ADP + Orthophosphate + L-Glutamine (R00253, EC 6.3.1.2). Catalysed by glutamine synthetase: GLUL (112983747), 112991326.
* L-Threonine <=> Glycine. L-Threonine <=> Glycine + Acetaldehyde (R00751, EC 4.1.2.48). Catalysed by threonine aldolase: 112991615.
* Glycine <=> L-Serine. 5,10-Methylenetetrahydrofolate + Glycine + H2O <=> Tetrahydrofolate + L-Serine (R00945, EC 2.1.2.1). Catalysed by glycine hydroxymethyltransferase: SHMT1 (112980375), SHMT2 (112992706).
* L-Serine => Pyruvate. L-Serine <=> Pyruvate + Ammonia (R00220, EC 4.3.1.17, 4.3.1.19). Catalysed by threonine dehydratase: 112993308; L-serine/L-threonine ammonia-lyase: SDSL.
* 2-Oxoglutarate <=> L-Glutamate. L-Alanine + 2-Oxoglutarate <=> Pyruvate + L-Glutamate (R00258, EC 2.6.1.2). Catalysed by alanine transaminase: GPT2 (112984389).
* (S)-1-Pyrroline-5-carboxylate => L-Proline. L-Proline + NAD+ <=> (S)-1-Pyrroline-5-carboxylate + NADH + H+ (R01248, EC 1.5.1.2). Catalysed by pyrroline-5-carboxylate reductase: PYCR1, PYCR3.
* L-Phenylalanine => L-Tyrosine. Tetrahydrobiopterin + L-Phenylalanine + Oxygen <=> Dihydrobiopterin + L-Tyrosine + H2O (R01795, EC 1.14.16.1). Catalysed by phenylalanine-4-hydroxylase: PAH (112993898).
* L-Leucine <=> 4-Methyl-2-oxopentanoate. L-Leucine + 2-Oxoglutarate <=> 4-Methyl-2-oxopentanoate + L-Glutamate (R01090, EC 2.6.1.42). Catalysed by branched-chain amino acid aminotransferase: BCAT1.

## Modules complete in this genome
* Serine biosynthesis, glycerate-3P => serine (M00020)
* Urea cycle (M00029)
* Cysteine biosynthesis, homocysteine + serine => cysteine (M00338)
* Citrate cycle, first carbon oxidation, oxaloacetate => 2-oxoglutarate (M00010)
* Glycolysis, core module involving three-carbon compounds (M00002)
* PRPP biosynthesis, ribose-5P => PRPP (M00005)
* Pentose phosphate pathway, non-oxidative phase, fructose-6P => ribose-5P (M00007)
* Proline biosynthesis, glutamate => proline (M00015)
* Arginine biosynthesis, ornithine => arginine (M00844)
